# Cardiolipin Biosynthesis CL(12:0/a-13:0/a-17:0/24:0) (PW268076)

Organism: Mus musculus
Category: Metabolic
Propagated by homology from PW193586

## Description
Cardiolipin (CL) is an important component of the inner mitochondrial membrane where it constitutes about 20% of the total lipid composition. It is essential for the optimal function of numerous enzymes that are involved in mitochondrial energy metabolism (Wikipedia). Cardiolipin biosynthesis occurs mainly in the mitochondria, but there also exists an alternative synthesis route for CDP-diacylglycerol that takes place in the endoplasmic reticulum. This second route may supplement this pathway. All membrane-localized enzymes are coloured dark green in the image. First, dihydroxyacetone phosphate (or glycerone phosphate) from glycolysis is used by the cytosolic enzyme glycerol-3-phosphate dehydrogenase [NAD(+)] to synthesize sn-glycerol 3-phosphate. Second, the mitochondrial outer membrane enzyme glycerol-3-phosphate acyltransferase esterifies an acyl-group to the sn-1 position of sn-glycerol 3-phosphate to form 1-acyl-sn-glycerol 3-phosphate (lysophosphatidic acid or LPA). Third, the enzyme 1-acyl-sn-glycerol-3-phosphate acyltransferase converts LPA into phosphatidic acid (PA or 1,2-diacyl-sn-glycerol 3-phosphate) by esterifying an acyl-group to the sn-2 position of the glycerol backbone. PA is then transferred to the inner mitochondrial membrane to continue cardiolipin synthesis. Fourth, magnesium-dependent phosphatidate cytidylyltransferase catalyzes the conversion of PA into CDP-diacylglycerol. Fifth, CDP-diacylglycerol--glycerol-3-phosphate 3-phosphatidyltransferase synthesizes phosphatidylglycerophosphate (PGP). Sixth, phosphatidylglycerophosphatase and protein-tyrosine phosphatase dephosphorylates PGP to form phosphatidylglycerol (PG). Last, cardiolipin synthase catalyzes the synthesis of cardiolipin by transferring a phosphatidyl group from a second CDP-diacylglycerol to PG. It requires a divalent metal cation cofactor.